Cardiolipin Biosynthesis CL(10:0/i-12:0/i-13:0/i-20:0) (SMP0180477, PW182169)

Organism: Homo sapiens
Category: Metabolite Pathway / Metabolic

Description:
Cardiolipin (CL) is an important component of the inner mitochondrial membrane where it constitutes about 20% of the total lipid composition. It is essential for the optimal function of numerous enzymes that are involved in mitochondrial energy metabolism (Wikipedia). Cardiolipin biosynthesis occurs mainly in the mitochondria, but there also exists an alternative synthesis route for CDP-diacylglycerol that takes place in the endoplasmic reticulum. This second route may supplement this pathway. All membrane-localized enzymes are coloured dark green in the image. First, dihydroxyacetone phosphate (or glycerone phosphate) from glycolysis is used by the cytosolic enzyme glycerol-3-phosphate dehydrogenase [NAD(+)] to synthesize sn-glycerol 3-phosphate. Second, the mitochondrial outer membrane enzyme glycerol-3-phosphate acyltransferase esterifies an acyl-group to the sn-1 position of sn-glycerol 3-phosphate to form 1-acyl-sn-glycerol 3-phosphate (lysophosphatidic acid or LPA). Third, the enzyme 1-acyl-sn-glycerol-3-phosphate acyltransferase converts LPA into phosphatidic acid (PA or 1,2-diacyl-sn-glycerol 3-phosphate) by esterifying an acyl-group to the sn-2 position of the glycerol backbone. PA is then transferred to the inner mitochondrial membrane to continue cardiolipin synthesis. Fourth, magnesium-dependent phosphatidate cytidylyltransferase catalyzes the conversion of PA into CDP-diacylglycerol. Fifth, CDP-diacylglycerol--glycerol-3-phosphate 3-phosphatidyltransferase synthesizes phosphatidylglycerophosphate (PGP). Sixth, phosphatidylglycerophosphatase and protein-tyrosine phosphatase dephosphorylates PGP to form phosphatidylglycerol (PG). Last, cardiolipin synthase catalyzes the synthesis of cardiolipin by transferring a phosphatidyl group from a second CDP-diacylglycerol to PG. It requires a divalent metal cation cofactor.

Proteins:
Glycerol-3-phosphate dehydrogenase [NAD(+)], cytoplasmic (GPD1, P21695); 1-Acyl-sn-glycerol-3-phosphate acyltransferase epsilon (AGPAT5, Q9NUQ2); Phosphatidate cytidylyltransferase 2 (CDS2, O95674); CDP-diacylglycerol--glycerol-3-phosphate 3-phosphatidyltransferase, mitochondrial (PGS1, Q32NB8); Phosphatidylglycerophosphatase and protein-tyrosine phosphatase 1 (PTPMT1, Q8WUK0); Cardiolipin synthase (CRLS1, Q9UJA2); Glycerol-3-phosphate acyltransferase

Genes in the diagram:
GPAM

Metabolites:
CDP-DG(i-13:0/i-20:0); Coenzyme A; Cytidine monophosphate; Cytidine triphosphate; Decanoyl-CoA; Dihydroxyacetone phosphate; Glycerol 3-phosphate; Hydrogen Ion; Isododecanoyl-CoA; LysoPA(10:0/0:0); NAD; NADH; PA(10:0/i-12:0); PG(16:0/16:0); Phosphate; Pyrophosphate; Water

Reactions among these elements:
1. Dihydroxyacetone phosphate + NADH => Glycerol 3-phosphate + NAD; catalyst: Glycerol-3-phosphate dehydrogenase [NAD(+)], cytoplasmic (GPD1)
2. Decanoyl-CoA + Glycerol 3-phosphate => Coenzyme A + LysoPA(10:0/0:0); catalyst: Glycerol-3-phosphate acyltransferase (GPAM), glycerol-3-phosphate acyltransferase
3. LysoPA(10:0/0:0) + Isododecanoyl-CoA => Coenzyme A + PA(10:0/i-12:0); catalyst: 1-Acyl-sn-glycerol-3-phosphate acyltransferase epsilon

References:
PMID 16678169, PMID 21173190, PMID 22409430, PMID 16460752, PMID 24549054, PMID 7772607, PMID 14702039, PMID 17974005